One subsystem of SRR9220391.asm1 (Gibbons-Lab/2021_microbiome_course_data), a genome-scale metabolic model of an organism or community that the file does not name: 11 reactions and 10 genes.
The model file names no subsystems; reactions are grouped by the subsystem or pathway that their identifiers have in BiGG, VMH, KEGG or MetaCyc, so a group may be only a fragment of its pathway.

reaction | equation | compartment | EC | gene rule | PMID
DGTP:pyruvate 2-O-phosphotransferase, cytosol | DGDP + H+ + Phosphoenolpyruvate → DGTP + Pyruvate | cytosol | 2.7.1.40 | k141_213_43 or k141_61_40 | -
Allantoin transport in via proton symport | Allantoin [extracellular space] + H+ [extracellular space] → Allantoin [cytosol] + H+ [cytosol] | several | - | k141_79_12 | -
ANTDR | ATP + Reduced FMN → DATP + FMN C17H19N4O9P + H2O | cytosol | - | k141_149_102 | -
Deoxyguanosine kinase | ATP + Deoxyguanosine → ADP + DGMP + H+ | cytosol | 2.7.1.113, 2.7.1.145, 2.7.1.74 | k141_184_25 | -
GDPDPKE | ATP + GTP + 6 H+ → AMP + PppGpp | cytosol | - | k141_184_23 | -
GDTPR | H2O + PppGpp → 8 H+ + Phosphate + Guanosine 3',5'-bis(diphosphate) | cytosol | - | k141_100_221 | -
PPGPPDPE | H2O + PppGpp → GTP + 7 H+ + Diphosphate | cytosol | - | k141_184_23 | -
Ribosylpyrimidine nucleosidase | Guanosine + H2O → Guanine + D-Ribose | cytosol | 3.2.2.1, 3.2.2.8 | k141_106_11 or k141_125_114 | -
Nucleoside diphosphate kinase  ATPIDP | ATP + IDP ⇌ ADP + ITP | cytosol | 2.7.4.6 | k141_100_241 | -
RNTR2_2 | Reduced FMN + GTP → DGTP + FMN C17H19N4O9P + H2O | cytosol | - | k141_149_102 | -
DATP:pyruvate O2-phosphotransferase Purine metabolism EC:2.7.1.40 | DADP + H+ + Phosphoenolpyruvate → DATP + Pyruvate | cytosol | 2.7.1.40 | k141_61_40 | -

Subsystem: Purine metabolism